# Cardiolipin Biosynthesis CL(16:1(9Z)/22:5(7Z,10Z,13Z,16Z,19Z)/18:1(9Z)/18:0) (SMP0288935)

Organism: Mus musculus
Category: Metabolite Pathway / Metabolic

## Summary
Cardiolipin (CL) is an important component of the inner mitochondrial membrane where it constitutes about 20% of the total lipid composition. It is essential for the optimal function of numerous enzymes that are involved in mitochondrial energy metabolism (Wikipedia). Cardiolipin biosynthesis occurs mainly in the mitochondria, but there also exists an alternative synthesis route for CDP-diacylglycerol that takes place in the endoplasmic reticulum. This second route may supplement this pathway. All membrane-localized enzymes are coloured dark green in the image. First, dihydroxyacetone phosphate (or glycerone phosphate) from glycolysis is used by the cytosolic enzyme glycerol-3-phosphate dehydrogenase [NAD(+)] to synthesize sn-glycerol 3-phosphate. Second, the mitochondrial outer membrane enzyme glycerol-3-phosphate acyltransferase esterifies an acyl-group to the sn-1 position of sn-glycerol 3-phosphate to form 1-acyl-sn-glycerol 3-phosphate (lysophosphatidic acid or LPA). Third, the enzyme 1-acyl-sn-glycerol-3-phosphate acyltransferase converts LPA into phosphatidic acid (PA or 1,2-diacyl-sn-glycerol 3-phosphate) by esterifying an acyl-group to the sn-2 position of the glycerol backbone. PA is then transferred to the inner mitochondrial membrane to continue cardiolipin synthesis. Fourth, magnesium-dependent phosphatidate cytidylyltransferase catalyzes the conversion of PA into CDP-diacylglycerol. Fifth, CDP-diacylglycerol--glycerol-3-phosphate 3-phosphatidyltransferase synthesizes phosphatidylglycerophosphate (PGP). Sixth, phosphatidylglycerophosphatase and protein-tyrosine phosphatase dephosphorylates PGP to form phosphatidylglycerol (PG). Last, cardiolipin synthase catalyzes the synthesis of cardiolipin by transferring a phosphatidyl group from a second CDP-diacylglycerol to PG. It requires a divalent metal cation cofactor.

## Proteins
Glycerol-3-phosphate dehydrogenase [NAD(+)], cytoplasmic (Gpd1, P13707); Glycerol-3-phosphate dehydrogenase [NAD(+)], cytoplasmic (Gpd1, Q5DTS5); 1-Acyl-sn-glycerol-3-phosphate acyltransferase epsilon (Agpat5, Q9D1E8); 1-acyl-sn-glycerol-3-phosphate acyltransferase epsilon (Agpat5, Q8CGN6); Phosphatidate cytidylyltransferase 2 (Cds2, Q99L43); Phosphatidate cytidylyltransferase 2 (Cds2, Q6NSU1); CDP-diacylglycerol--glycerol-3-phosphate 3-phosphatidyltransferase, mitochondrial (Pgs1, Q8BHF7); CDP-diacylglycerol--glycerol-3-phosphate 3-phosphatidyltransferase, mitochondrial (Pgs1, Q8R4R7); Phosphatidylglycerophosphatase and protein-tyrosine phosphatase 1 (Ptpmt1, Q66GT5); Phosphatidylglycerophosphatase and protein-tyrosine phosphatase 1 (Ptpmt1, Q9D622); Glycerol-3-phosphate acyltransferase; Cardiolipin synthase

## Genes in the diagram
Gpam, Crls1

## Metabolites
CDP-DG(16:1(9Z)/22:5(7Z,10Z,13Z,16Z,19Z)); CDP-DG(18:1(9Z)/18:0); Clupanodonoyl-CoA; Coenzyme A; Cytidine monophosphate; Cytidine triphosphate; Dihydroxyacetone phosphate; Glycerol 3-phosphate; Hydrogen Ion; LysoPA(16:1(9Z)/0:0); NAD; NADH; PA(16:1(9Z)/22:5(7Z,10Z,13Z,16Z,19Z)); PG(16:0/16:0); PGP(16:1(9Z)/22:5(7Z,10Z,13Z,16Z,19Z)); Phosphate; Pyrophosphate; Water

## Reactions among these elements
1. Dihydroxyacetone phosphate + NADH => Glycerol 3-phosphate + NAD; enzyme: Glycerol-3-phosphate dehydrogenase [NAD(+)], cytoplasmic (Gpd1)
2. LysoPA(16:1(9Z)/0:0) + Clupanodonoyl-CoA => PA(16:1(9Z)/22:5(7Z,10Z,13Z,16Z,19Z)) + Coenzyme A; enzyme: 1-Acyl-sn-glycerol-3-phosphate acyltransferase epsilon (Agpat5)
3. Cytidine triphosphate + PA(16:1(9Z)/22:5(7Z,10Z,13Z,16Z,19Z)) => Pyrophosphate + CDP-DG(16:1(9Z)/22:5(7Z,10Z,13Z,16Z,19Z)); enzyme: Phosphatidate cytidylyltransferase 2 (Cds2)
4. CDP-DG(16:1(9Z)/22:5(7Z,10Z,13Z,16Z,19Z)) + Glycerol 3-phosphate => PGP(16:1(9Z)/22:5(7Z,10Z,13Z,16Z,19Z)) + Cytidine monophosphate; enzyme: CDP-diacylglycerol--glycerol-3-phosphate 3-phosphatidyltransferase, mitochondrial (Pgs1)

## References
PMID 3027100, PMID 3755721, PMID 3015943, PMID 1721057, PMID 16682971, PMID 16141072